AGORA2 Escherichia coli KTE185: Starch and sucrose metabolism
Organism: Escherichia coli KTE185
27 reactions and 30 genes.

reaction | equation | compartment | EC | gene rule | PMID
BGLA: 1,4-beta-D-Glucan glucohydrolase | cellobiose + H2O -> 2 D-glucose | cytosol | 3.2.1.21 | WP_001683052.1 | -
MADGBG: beta-glucosidase (methyl-alpha-D-glucoside) | H2O + alpha-Methyl-D-glucoside <-> D-glucose + methanol | cytosol | 3.2.1.21 | WP_001683052.1 | -
MBDGBG: beta-glucosidase | H2O + beta-Methylglucoside <-> D-glucose + methanol | cytosol | 3.2.1.21 | WP_001683052.1 | -
MLTP4: Maltose phosphorylase | Maltose + phosphate <-> beta D-Glucose 1-phosphate + D-glucose | cytosol | 2.4.1.8 | A13G_RS15155 and A13G_RS15155 | -
TREGLUDR2: alpha,alpha-Trehalose:orthophosphate beta-D-glucosyltransferase | phosphate + Trehalose <-> beta D-Glucose 1-phosphate + D-glucose | cytosol | 2.4.1.64 | A13G_RS15155 and A13G_RS15155 | -
S1FBFRCTSLT: Sucrose:sucrose 1F-beta-D-fructosyltransferase | 2 Sucrose <-> 1F-beta-D-Fructosylsucrose + D-glucose | cytosol | - | A13G_RS17720 or WP_001298298.1 | -
CELLBK: beta-glucoside kinase, cellobiose kinase | ATP + cellobiose -> 6-Phospho-beta-D-glucosyl-(1,4)-D-glucose + ADP + H+ | cytosol | - | WP_001116597.1 or A13G_RS16445 | -
GLCS1: glycogen synthase (ADPGlc) | ADP alpha-D-glucoside(2-) -> ADP + Glycogen + H+ | cytosol | 2.4.1.21 | A13G_RS04305 | -
GLCP: glycogen phosphorylase | Glycogen + phosphate -> D-Glucose 1-phosphate | cytosol | - | (A13G_RS04405 or WP_000081882.1) or (A13G_RS04310 or WP_000993444.1) | -
G16BPSi: 3 phospho D glyceroyl phosphate alpha D glucose 1 phosphate 6 phosphotransferase | 3-Phospho-D-glyceroyl phosphate + D-Glucose 1-phosphate -> 3-Phospho-D-glycerate + Alpha-D-Glucose 1,6-bisphosphate | cytosol | - | A13G_RS01505 | -
G1PPTi: D Glucose 1 phosphate D glucose 1 phosphate 6 phosphotransferase irreversible | 2 D-Glucose 1-phosphate + H+ -> Alpha-D-Glucose 1,6-bisphosphate + D-glucose | cytosol | - | WP_001297976.1 | -
MLTP1: Maltodextrin phosphorylase (maltopentaose) | maltopentaose + phosphate <-> D-Glucose 1-phosphate + Maltotetraose | cytosol | 2.4.1.1 | A13G_RS04405 or WP_000081882.1 | -
MLTP2: Maltodextrin phosphorylase (maltohexaose) | Maltohexaose + phosphate <-> D-Glucose 1-phosphate + maltopentaose | cytosol | 2.4.1.1 | A13G_RS04405 or WP_000081882.1 | -
MLTP3: Maltodextrin phosphorylase (maltoheptaose) | maltoheptaose + phosphate <-> D-Glucose 1-phosphate + Maltohexaose | cytosol | 2.4.1.1 | A13G_RS04405 or WP_000081882.1 | -
AMALT4: Amylomaltase (maltohexaose) | Maltose + Maltohexaose -> D-glucose + maltoheptaose | cytosol | 2.4.1.25 | A13G_RS04410 | -
AMALT3: Amylomaltase (maltopentaose) | Maltose + maltopentaose -> D-glucose + Maltohexaose | cytosol | 2.4.1.25 | A13G_RS04410 | -
AMALT2: Amylomaltase (maltotetraose) | Maltose + Maltotetraose -> D-glucose + maltopentaose | cytosol | 2.4.1.25 | A13G_RS04410 | -
MALT6PH: maltose-6-phosphate hydrolase | H2O + Maltose 6-phosphate -> D-Glucose 6-phosphate + D-glucose | cytosol | 3.2.1.122 | - | -
TRE6PS: alpha,alpha-trehalose-phosphate synthase (UDP-forming) | D-Glucose 6-phosphate + UDPglucose -> H+ + alpha,alpha-Trehalose 6-phosphate + UDP | cytosol | 2.4.1.15 | A13G_RS12870 | -
TRE6PH: trehalose-6-phosphate hydrolase | H2O + alpha,alpha-Trehalose 6-phosphate -> D-Glucose 6-phosphate + D-glucose | cytosol | 3.2.1.93 | A13G_RS22880 | -
TRE6PP: trehalose-phosphatase | H2O + alpha,alpha-Trehalose 6-phosphate -> phosphate + Trehalose | cytosol | 3.1.3.12 | A13G_RS12865 | -
MTI: maltose trehalose isomerase | Trehalose <-> Maltose | cytosol | 5.4.99.16 | A13G_RS07460 | -
AMALT1: Amylomaltase (maltotriose) | Maltose + maltotriose -> D-glucose + Maltotetraose | cytosol | 2.4.1.25 | A13G_RS04410 | -
MALT: Alpha-Glucosidase | H2O + Maltose -> 2 D-glucose | cytosol | 3.2.1.20 | (WP_001683427.1 or WP_000695434.1) or A13G_RS20225 | -
MALTATr: maltose O-acetyltransferase | Acetyl-CoA + Maltose <-> Acetyl-maltose + CoA | cytosol | 2.3.1.79 | A13G_RS19950 or WP_000102539.1 | -
TREH: Alpha, Alpha-Trehalase | H2O + Trehalose -> 2 D-glucose | cytosol | 3.2.1.28 | (WP_000934214.1 or A13G_RS15725 or WP_001682826.1) or A13G_RS03860 or (A13G_RS14195 or WP_000945913.1) | -
UDPGP: UDPglucose Pyrophosphohydrolase | H2O + UDPglucose -> D-Glucose 1-phosphate + 2 H+ + UMP | cytosol | 3.6.1.45, 3.6.1.8, 3.6.1.9 | A13G_RS19845 | -

Genes: A13G_RS04410, WP_001683052.1, WP_001116597.1, A13G_RS16445, A13G_RS01505, WP_001297976.1, A13G_RS04405, WP_000081882.1, A13G_RS04310, WP_000993444.1, A13G_RS04305, WP_001683427.1, WP_000695434.1, A13G_RS20225, A13G_RS19950, WP_000102539.1, A13G_RS15155, A13G_RS07460, A13G_RS17720, WP_001298298.1, A13G_RS22880, A13G_RS12865, A13G_RS12870, WP_000934214.1, A13G_RS15725, WP_001682826.1, A13G_RS03860, A13G_RS14195, WP_000945913.1, A13G_RS19845